Lactobacillus rhamnosus ATCC 21052 (Tjmoutinho/Lactobacillus): Pentose phosphate pathway
Organism: Lacticaseibacillus rhamnosus ATCC 21052
18 reactions and 26 genes.
The model file names no subsystems; reactions are grouped by the subsystem or pathway that their identifiers have in BiGG, VMH, KEGG or MetaCyc, so a group may be only a fragment of its pathway.

reaction | equation | compartment | EC | gene rule | PMID
rxn01108_c: beta-D-Glucose:NAD+ 1-oxoreductase | NAD + beta-D-Glucose <-> NADH + H+ + Gluconolactone | cytosol | 1.1.1.118, 1.1.1.47 | 1002365_._5_._peg_._2487 or 1002365_._5_._peg_._2487 | -
rxn01109_c: beta-D-Glucose:NADP+ 1-oxoreductase | NADP + beta-D-Glucose <-> NADPH + H+ + Gluconolactone | cytosol | 1.1.1.119, 1.1.1.47 | 1002365_._5_._peg_._2487 or 1002365_._5_._peg_._2487 | -
rxn00772_c: ATP:D-ribose 5-phosphotransferase | ATP + D-Ribose <-> ADP + H+ + ribose-5-phosphate | cytosol | 2.7.1.15 | 1002365_._5_._peg_._470 | -
rxn00770_c: ATP:D-ribose-5-phosphate diphosphotransferase | ATP + ribose-5-phosphate <-> AMP + H+ + PRPP | cytosol | 2.7.6.1 | 1002365_._5_._peg_._1655 or 1002365_._5_._peg_._2657 | -
rxn00778_c: D-Ribose 1,5-phosphomutase | Ribose 1-phosphate <-> ribose-5-phosphate | cytosol | 5.4.2.2, 5.4.2.7 | (1002365_._5_._peg_._126 or 1002365_._5_._peg_._407) or 1002365_._5_._peg_._1578 | -
rxn01123_c: ATP:2-dehydro-3-deoxy-D-gluconate 6-phosphotransferase | ATP + 2-keto-3-deoxygluconate <-> ADP + H+ + 2-Keto-3-deoxy-6-phosphogluconate | cytosol | 2.7.1.178, 2.7.1.45 | 1002365_._5_._peg_._2060 or 1002365_._5_._peg_._463 | -
rxn03884_c: 2-dehydro-3-deoxy-D-gluconate-6-phosphate D-glyceraldehyde-3-phosphate-lyase | 2-Keto-3-deoxy-6-phosphogluconate <-> Pyruvate + Glyceraldehyde3-phosphate | cytosol | 4.1.2.-, 4.1.2.14 | (1002365_._5_._peg_._1828 or 1002365_._5_._peg_._1829 or 1002365_._5_._peg_._889 or 1002365_._5_._peg_._897) and (1002365_._5_._peg_._1829 or 1002365_._5_._peg_._889) | -
rxn01333_c: sedoheptulose-7-phosphate:D-glyceraldehyde-3-phosphate glyceronetransferase | Glyceraldehyde3-phosphate + Sedoheptulose7-phosphate <-> D-fructose-6-phosphate + D-Erythrose4-phosphate | cytosol | 2.2.1.2 | 1002365_._5_._peg_._1804 | -
rxn00784_c: 2-deoxy-D-ribose-5-phosphate acetaldehyde-lyase (D-glyceraldehyde-3-phosphate-forming) | deoxyribose-5-phosphate <-> Acetaldehyde + Glyceraldehyde3-phosphate | cytosol | 4.1.2.4 | 1002365_._5_._peg_._186 or 1002365_._5_._peg_._406 | -
rxn08647_c: ATP:(R)-glycerate 2-phosphotransferase | ATP + Glycerate <-> ADP + H+ + 2-Phospho-D-glycerate | cytosol | 2.7.1.-, 2.7.1.165, 2.7.1.31 | 1002365_._5_._peg_._1981 | -
rxn01986_c: 2-Deoxy-D-ribose 1-phosphate 1,5-phosphomutase | deoxyribose-1-phosphate <-> deoxyribose-5-phosphate | cytosol | 5.4.2.7 | 1002365_._5_._peg_._126 or 1002365_._5_._peg_._407 | -
rxn01987_c: Deoxyribokinase | ADP + H+ + deoxyribose-5-phosphate <-> ATP + Thyminose | cytosol | 2.7.1.15 | 1002365_._5_._peg_._470 | -
rxn01275_c: ATP:D-Gluconate 6-phosphotransferase | ATP + GLCN <-> ADP + H+ + 6-Phospho-D-gluconate | cytosol | 2.7.1.12 | 1002365_._5_._peg_._780 or 1002365_._5_._peg_._780 | -
rxn01115_c: 6-Phospho-D-gluconate:NADP+ 2-oxidoreductase (decarboxylating) | NADP + 6-Phospho-D-gluconate -> NADPH + CO2 + D-Ribulose5-phosphate | cytosol | 1.1.1.351, 1.1.1.44 | 1002365_._5_._peg_._1343 or 1002365_._5_._peg_._782 | -
rxn01116_c: D-Ribulose-5-phosphate 3-epimerase | D-Ribulose5-phosphate <-> D-Xylulose5-phosphate | cytosol | 5.1.3.1 | 1002365_._5_._peg_._1403 or (1002365_._5_._peg_._2333 or 1002365_._5_._peg_._934) | -
rxn01187_c: D-Xylulose 5-phosphate D-glyceraldehyde-3-phosphate-lyase (adding phosphate; acetyl-phosphate-forming) | Phosphate + D-Xylulose5-phosphate -> H2O + Glyceraldehyde3-phosphate + Acetylphosphate | cytosol | 4.1.2.22, 4.1.2.9 | 1002365_._5_._peg_._853 | -
rxn01975_c: beta-D-Glucose-6-phosphate:NADP+ 1-oxoreductase | NADP + beta-D-Glucose 6-phosphate <-> NADPH + H+ + 6-phospho-D-glucono-1-5-lactone | cytosol | 1.1.1.49 | 1002365_._5_._peg_._2135 | -
rxn01476_c: 6-Phospho-D-glucono-1,5-lactone lactonohydrolase | H2O + 6-phospho-D-glucono-1-5-lactone -> H+ + 6-Phospho-D-gluconate | cytosol | 3.1.1.31 | 1002365_._5_._peg_._2565 | -